L-isoleucine biosynthesis IV in Phocaeicola vulgatus ATCC 8482
Subsystem of Generated by homology with MetaCyc database (JunGeng/Microbiota-D3), a genome-scale metabolic model of Phocaeicola vulgatus ATCC 8482. It holds 3 reactions and 3 genes.

reaction | equation | compartment | EC | gene rule | PMID
(S)-2-aceto-2-hydroxybutanoate synthase;acetohydroxybutanoate synthase;pyruvate:2-oxobutanoate acetaldehydetransferase (decarboxylating) | 2-oxobutanoate + H+ + pyruvate => (S)-2-aceto-2-hydroxybutanoate + CO2 | system | 2.2.1.6 | ilvB | -
2-aceto-2-hydroxy-butanoate:NADP+ oxidoreductase (isomerizing);2-aceto-2-hydroxy-butanoate isomeroreductase | (S)-2-aceto-2-hydroxybutanoate + NADH-P-OR-NOP + H+ => (R)-2,3-dihydroxy-3-methylpentanoate + NAD(P)+ | system | 1.1.1.383 | ilvC | -
2,3-dihydroxy-3-methylvalerate hydro-lyase;(R)-2,3-dihydroxy-3-methylpentanoate dehydratase;dihydroxy-acid dehydratase | (R)-2,3-dihydroxy-3-methylpentanoate => (S)-3-methyl-2-oxopentanoate + H2O | system | 4.2.1.9 | ilvD | -